Cardiolipin Biosynthesis CL(a-13:0/15:0/21:0/i-22:0) (SMP0232104)

Organism: Homo sapiens
Category: Metabolite Pathway / Metabolic

Description
Cardiolipin (CL) is an important component of the inner mitochondrial membrane where it constitutes about 20% of the total lipid composition. It is essential for the optimal function of numerous enzymes that are involved in mitochondrial energy metabolism (Wikipedia). Cardiolipin biosynthesis occurs mainly in the mitochondria, but there also exists an alternative synthesis route for CDP-diacylglycerol that takes place in the endoplasmic reticulum. This second route may supplement this pathway. All membrane-localized enzymes are coloured dark green in the image. First, dihydroxyacetone phosphate (or glycerone phosphate) from glycolysis is used by the cytosolic enzyme glycerol-3-phosphate dehydrogenase [NAD(+)] to synthesize sn-glycerol 3-phosphate. Second, the mitochondrial outer membrane enzyme glycerol-3-phosphate acyltransferase esterifies an acyl-group to the sn-1 position of sn-glycerol 3-phosphate to form 1-acyl-sn-glycerol 3-phosphate (lysophosphatidic acid or LPA). Third, the enzyme 1-acyl-sn-glycerol-3-phosphate acyltransferase converts LPA into phosphatidic acid (PA or 1,2-diacyl-sn-glycerol 3-phosphate) by esterifying an acyl-group to the sn-2 position of the glycerol backbone. PA is then transferred to the inner mitochondrial membrane to continue cardiolipin synthesis. Fourth, magnesium-dependent phosphatidate cytidylyltransferase catalyzes the conversion of PA into CDP-diacylglycerol. Fifth, CDP-diacylglycerol--glycerol-3-phosphate 3-phosphatidyltransferase synthesizes phosphatidylglycerophosphate (PGP). Sixth, phosphatidylglycerophosphatase and protein-tyrosine phosphatase dephosphorylates PGP to form phosphatidylglycerol (PG). Last, cardiolipin synthase catalyzes the synthesis of cardiolipin by transferring a phosphatidyl group from a second CDP-diacylglycerol to PG. It requires a divalent metal cation cofactor.

Reactions among these elements
1. Dihydroxyacetone phosphate + NADH => Glycerol 3-phosphate + NAD; enzyme: Glycerol-3-phosphate dehydrogenase [NAD(+)], cytoplasmic (GPD1)
2. Anteisotridecanoyl-CoA + Glycerol 3-phosphate => Coenzyme A + LysoPA(a-13:0/0:0); enzyme: Glycerol-3-phosphate acyltransferase (GPAM)

Proteins
Glycerol-3-phosphate dehydrogenase [NAD(+)], cytoplasmic (GPD1, P21695); 1-Acyl-sn-glycerol-3-phosphate acyltransferase epsilon (AGPAT5, Q9NUQ2); Phosphatidate cytidylyltransferase 2 (CDS2, O95674); CDP-diacylglycerol--glycerol-3-phosphate 3-phosphatidyltransferase, mitochondrial (PGS1, Q32NB8); Phosphatidylglycerophosphatase and protein-tyrosine phosphatase 1 (PTPMT1, Q8WUK0); Cardiolipin synthase (CRLS1, Q9UJA2); Glycerol-3-phosphate acyltransferase

Genes in the diagram
GPAM

Metabolites
Anteisotridecanoyl-CoA; Coenzyme A; Cytidine monophosphate; Cytidine triphosphate; Dihydroxyacetone phosphate; Glycerol 3-phosphate; Hydrogen Ion; LysoPA(a-13:0/0:0); NAD; NADH; Pentadecanoyl-CoA; PG(16:0/16:0); Phosphate; Pyrophosphate; Water

References
PMID 16678169, PMID 21173190, PMID 22409430, PMID 18238778, PMID 24549054, PMID 7772607, PMID 14702039, PMID 17974005